Model Exported from COBRA Toolbox (emilpaulitz/PCM): MetaCyc:gluconeogenesis I
Organism: an organism or community that the file does not name
11 reactions and 32 genes.

1. (S)-Malate:NADP+ oxidoreductase(oxaloacetate-decarboxylating) (R00216), EC 1.1.1.40
   NADP+ + Malate → NADPH + CO2, carbon dioxide + Pyruvate  (chloroplast)
   Genes: lcl_JAMSHJ010000005.1_prot_KAI5403192.1_986 or lcl_JAMSHJ010000005.1_prot_KAI5403193.1_985

2. ATP:pyruvate,water phosphotransferase (R00199), EC 2.7.9.2
   H2O, water + Adenosine 5-triphosphate + Pyruvate → Orthophosphate + Adenosine 5-monophosphate + Phosphoenolpyruvate + 2 H+, proton  (chloroplast)
   Genes: GRMZM2G412611_T01.CDS
   Note: Evidence and GPR from Uniprot or BRENDA

3. 2-phospho-D-glycerate hydro-lyase (phosphoenolpyruvate-forming) (R00658), EC 4.2.1.11
   2-Phosphoglycerate ⇌ H2O, water + Phosphoenolpyruvate  (chloroplast)
   Genes: KIW84_010695 or lcl_JAMSHJ010000001.1_prot_KAI5441328.1_1004

4. D-Fructose-1,6-bisphosphate 1-phosphohydrolase (R00762), EC 3.1.3.11
   H2O, water + Fructose 1,6-bisphosphate → Orthophosphate + 2 H+, proton + D-Fructose 6-phosphate  (chloroplast)
   Genes: KIW84_034367 or lcl_JAMSHJ010000003.1_prot_KAI5429751.1_6141

5. (S)-malate:NAD+ oxidoreductase (R00342), EC 1.1.1.37
   NAD+ + Malate ⇌ NADH + Oxaloacetate + H+, proton  (chloroplast)
   Genes: KIW84_041659 or KIW84_044187

6. D-glyceraldehyde-3-phosphate:NAD+ oxidoreductase (phosphorylating) (R01061), EC 1.2.1.12, 1.2.1.59
   NAD+ + Orthophosphate + Glyceraldehyde 3-phosphate ⇌ NADH + H+, proton + 3-Phospho-D-glyceroyl phosphate  (chloroplast)
   Genes: KIW84_010293 or KIW84_033057 or lcl_JAMSHJ010000001.1_prot_KAI5440765.1_441 or lcl_JAMSHJ010000003.1_prot_KAI5425601.1_1991

7. D-fructose-1,6-bisphosphate D-glyceraldehyde-3-phosphate-lyase (glycerone-phosphate-forming) (R01068), EC 4.1.2.13
   Fructose 1,6-bisphosphate ⇌ 4 H+, proton + Dihydroxyacetone phosphate + Glyceraldehyde 3-phosphate  (chloroplast)
   Genes: KIW84_065976 or KIW84_074187 or KIW84_074188 or lcl_JAMSHJ010000006.1_prot_KAI5401327.1_8680 or lcl_JAMSHJ010000007.1_prot_KAI5388394.1_5990 or lcl_JAMSHJ010000007.1_prot_KAI5388395.1_5992 or lcl_JAMSHJ010000007.1_prot_KAI5388396.1_5991

8. D-glyceraldehyde-3-phosphate aldose-ketose-isomerase (R01015), EC 5.3.1.1
   Glyceraldehyde 3-phosphate ⇌ Dihydroxyacetone phosphate  (chloroplast)
   Genes: KIW84_031555 or lcl_JAMSHJ010000003.1_prot_KAI5425780.1_2170

9. ATP:3-phospho-D-glycerate 1-phosphotransferase (R01512), EC 2.7.2.3
   Adenosine 5-triphosphate + 3-Phosphoglycerate ⇌ Adenosine 5-diphosphate + 3-Phospho-D-glyceroyl phosphate  (chloroplast)
   Genes: KIW84_010283 or lcl_JAMSHJ010000001.1_prot_KAI5440752.1_428 or lcl_JAMSHJ010000001.1_prot_KAI5440753.1_429 or lcl_JAMSHJ010000001.1_prot_KAI5440754.1_430

10. alpha-D-Glucose 6-phosphate ketol-isomerase (R02740), EC 5.3.1.9
   alpha-D-Glucose 6-phosphate ⇌ D-Fructose 6-phosphate  (chloroplast)
   Genes: KIW84_022096 or lcl_JAMSHJ010000002.1_prot_KAI5435549.1_3044

11. D-phosphoglycerate 2,3-phosphomutase (R01518), EC 5.4.2.11, 5.4.2.12
   2-Phosphoglycerate ⇌ 3-Phosphoglycerate  (chloroplast)
   Genes: KIW84_053977 or lcl_JAMSHJ010000005.1_prot_KAI5407947.1_5741 or lcl_JAMSHJ010000005.1_prot_KAI5407948.1_5740 or lcl_JAMSHJ010000007.1_prot_KAI5384409.1_2005

Genes: lcl_JAMSHJ010000005.1_prot_KAI5403192.1_986, lcl_JAMSHJ010000005.1_prot_KAI5403193.1_985, KIW84_041659, KIW84_044187, KIW84_010695, lcl_JAMSHJ010000001.1_prot_KAI5441328.1_1004, KIW84_034367, lcl_JAMSHJ010000003.1_prot_KAI5429751.1_6141, KIW84_031555, lcl_JAMSHJ010000003.1_prot_KAI5425780.1_2170, KIW84_010293, KIW84_033057, lcl_JAMSHJ010000001.1_prot_KAI5440765.1_441, lcl_JAMSHJ010000003.1_prot_KAI5425601.1_1991, KIW84_065976, KIW84_074187, KIW84_074188, lcl_JAMSHJ010000006.1_prot_KAI5401327.1_8680, lcl_JAMSHJ010000007.1_prot_KAI5388394.1_5990, lcl_JAMSHJ010000007.1_prot_KAI5388395.1_5992, lcl_JAMSHJ010000007.1_prot_KAI5388396.1_5991, KIW84_010283, lcl_JAMSHJ010000001.1_prot_KAI5440752.1_428, lcl_JAMSHJ010000001.1_prot_KAI5440753.1_429, lcl_JAMSHJ010000001.1_prot_KAI5440754.1_430, KIW84_053977, lcl_JAMSHJ010000005.1_prot_KAI5407947.1_5741, lcl_JAMSHJ010000005.1_prot_KAI5407948.1_5740, lcl_JAMSHJ010000007.1_prot_KAI5384409.1_2005, KIW84_022096, lcl_JAMSHJ010000002.1_prot_KAI5435549.1_3044, GRMZM2G412611_T01.CDS